Cardiolipin Biosynthesis CL(12:0/15:1(9Z)/16:0/25:0) (SMP0006284, PW007082)

Organism: Saccharomyces cerevisiae
Category: Metabolite Pathway / Metabolic

Description
The biosynthesis of cardiolipin (CL) begins in the endoplasmic reticulum. Glycerone phosphate interacts with an NADPH resulting in the release of NADP and glycerol 3-phosphate. Glycerol 3-phosphate reacts with glycerol-3-phosphate O-acyltransferase resulting in the release of 1-acyl-sn-glycerol 3-phosphate (lysophosphatidic acid or LysoPA). The resulting compound reacts with an acyl-CoA via lysophosphatidate acyltransferase, resulting in the release of a phosphatidic acid (PA or 1,2-diacyl-sn-glycerol 3-phosphate). Phosphatidic acid is transported to the mitochondrial outer membrane. Once in, it gets transported into the mitochondrial inner membrane. The phosphatidic acid reacts with cytidine triphosphate through a phosphatidate cytidyltransferase resulting in the release of a CDP-diacylglycerol (CDP-DG). The resulting compound reacts with a glycerol 3-phosphate through a CDP-diacylglycerol-glycerol-3-phosphate 3-phosphatidyltransferase resulting in the release of cytidine monophosphate and phosphatidylglycerophosphate (PGP). PGP reacts with phosphatidylglycerophosphatase GEP4 resulting in the release of phosphatidylglycerol (PG). PG reacts with a CDP-DG through a cardiolipin synthase resulting in the release of CL and cytidine monophosphate. Cardiolipin remodelling begins with the removal of an acyl chain to form 1-monolysocardiolipin (1-MLCL) via the lipase Cld1p. This is followed by the enzyme Taz1p transferring an acyl chain from a phospholipid (e.g. phosphatidylcholine) to reform cardiolipin.

Reactions
1. Hydrogen Ion + Glycerone phosphate + NADPH => NADP + Glycerol 3-phosphate
2. (2E)-Hexadecenoyl-CoA + Glycerol 3-phosphate => Coenzyme A + 1-palmitoylglycerol 3-phosphate; enzyme: Glycerol-3-phosphate O-acyltransferase (GPT2, SCT1)
3. Palmityl-CoA + 1-palmitoylglycerol 3-phosphate => Coenzyme A + PA(12:0/15:1(9Z)); enzyme: oleoyl-CoA: lysophosphatidate acyltransferase (LOA1, ALE1, TGL4, SLC1, TGL5)
4. Transport: PA(12:0/15:1(9Z)) [Mitochondrial Outer Membrane] => PA(12:0/15:1(9Z)) [Inner Membrane]; transporter: Ups1/Mdm35p heterodimer (UPS1, MDM35)
5. Transport: PA(12:0/15:1(9Z)) [Endoplasmic Reticulum] => PA(12:0/15:1(9Z)) [Mitochondrial Outer Membrane]; transporter: ERMES COMPLEX (MMM1, MDM12, MDM10, MDM34)
6. Cytidine triphosphate + Hydrogen Ion + PA(12:0/15:1(9Z)) => CDP-DG(12:0/15:1(9Z)) + Pyrophosphate; enzyme: Phosphatidate cytidylyltransferase (CDS1, TAM41); EC 2.7.7.41
7. CDP-DG(12:0/15:1(9Z)) + Glycerol 3-phosphate => Cytidine monophosphate + PGP(16:0/16:0) + Hydrogen Ion; enzyme: CDP-diacylglycerol--glycerol-3-phosphate 3-phosphatidyltransferase (PGS1); EC 2.7.8.5
8. Water + PGP(16:0/16:0) => PG(16:0/16:0) + Phosphate; enzyme: Phosphatidylglycerophosphatase GEP4, mitochondrial (GEP4); EC 3.1.3.27
9. PG(16:0/16:0) + CDP-DG(16:0/25:0) => Cytidine monophosphate + Hydrogen Ion + CL(12:0/15:1(9Z)/16:0/25:0); enzyme: Cardiolipin synthase (CMP-forming) (CRD1); EC 2.7.8.41
10. CL(12:0/15:1(9Z)/16:0/25:0) => CL(12:0/15:1(9Z)/16:0/25:0) (the change is not specified)
11. CL(12:0/15:1(9Z)/16:0/25:0) => 1-MLCL(0:0/12:0/15:1(9Z)/16:0); enzyme: lipase Cldp1 (CENPK1137D_3078)
12. 1-MLCL(0:0/12:0/15:1(9Z)/16:0) => 2-MLCL(12:0/15:1(9Z)/16:0/0:0)
13. 2-MLCL(12:0/15:1(9Z)/16:0/0:0) => 2-MLCL(12:0/15:1(9Z)/16:0/0:0) (the change is not specified)
14. 2-MLCL(12:0/15:1(9Z)/16:0/0:0) => CL(12:0/15:1(9Z)/16:0/25:0); enzyme: transacylase Taz1p (CENPK1137D_1833)

Proteins
Glycerol-3-phosphate O-acyltransferase 2 (GPT2, P36148); Glycerol-3-phosphate O-acyltransferase 1 (SCT1, P32784); acyl-CoA:lyso-phospholipid acyltransferase (ALE1, Q08548); Probable 1-acyl-sn-glycerol-3-phosphate acyltransferase (SLC1, P33333); Lipase 4 (TGL4, P36165); Lysophosphatidic acid:oleoyl-CoA acyltransferase 1 (LOA1, Q06508); Lipase 5 (TGL5, Q12043); CDP-diacylglycerol--glycerol-3-phosphate 3-phosphatidyltransferase (PGS1, P25578); Phosphatidate cytidylyltransferase, mitochondrial (TAM41, P53230); Phosphatidylglycerophosphatase GEP4, mitochondrial (GEP4, P38812); Protein UPS1, mitochondrial (UPS1, Q05776); Mitochondrial distribution and morphology protein 34 (MDM34, P53083); Phosphatidate cytidylyltransferase (CDS1, P38221); Mitochondrial distribution and morphology protein 35 (MDM35, O60200); Maintenance of mitochondrial morphology protein 1 (MMM1, P41800); Mitochondrial distribution and morphology protein 10 (MDM10, P18409); Mitochondrial distribution and morphology protein 12 (MDM12, Q92328); Cardiolipin synthase (CMP-forming) (CRD1, Q07560); lipase Cldp1 (CENPK1137D_3078, N1P9W4); transacylase Taz1p (CENPK1137D_1833, N1NWI7)

Metabolites
(2E)-Hexadecenoyl-CoA; 1-MLCL(0:0/12:0/15:1(9Z)/16:0); 1-palmitoylglycerol 3-phosphate; 2-MLCL(12:0/15:1(9Z)/16:0/0:0); CDP-DG(12:0/15:1(9Z)); CDP-DG(16:0/25:0); CL(12:0/15:1(9Z)/16:0/25:0); Coenzyme A; Cytidine monophosphate; Cytidine triphosphate; Glycerol 3-phosphate; Glycerone phosphate; Hydrogen Ion; NADP; NADPH; PA(12:0/15:1(9Z)); PG(16:0/16:0); PGP(16:0/16:0); Palmityl-CoA; Phosphate; Pyrophosphate; Water

References
PMID 8196651, PMID 7961476, PMID 15210723, PMID 7476212, PMID 8789261, PMID 9169874, PMID 11544256, PMID 8196765, PMID 24374639, PMID 7608137, PMID 1332308, PMID 8972579, PMID 8203164